Pathway: Nucleotide excision repair - Thauera humireducens SgZ-1
KEGG pathway thu03420
Organism: Thauera humireducens SgZ-1 (Prokaryotes > Bacteria > Betaproteobacteria > Thauera)
Projected from a reference pathway through KEGG orthologs, so not all of it need apply to this organism.
Class: Genetic Information Processing > Replication and repair

## Genes
* AC731_004470: transcription-repair coupling factor [K03723; EC 5.6.2.4]
* AC731_011455: ABC-ATPase UvrA [K03701]
* AC731_014455: excinuclease ABC subunit A [K03701]
* AC731_006855: excinuclease ABC subunit B [K03702]
* uvrC (AC731_006695): excinuclease ABC subunit C [K03703]
* AC731_001720: hypothetical protein [K03657; EC 5.6.2.4]
* AC731_010605: DNA helicase II [K03657; EC 5.6.2.4]
* AC731_015595: ATP-dependent DNA helicase [K03657; EC 5.6.2.4]
* AC731_013240: DNA polymerase I [K02335; EC 2.7.7.7]
* ligA (AC731_005140): DNA ligase (NAD(+)) LigA [K01972; EC 6.5.1.2]
